Pathway: Metabolic pathways - Salmonella enterica subsp. enterica serovar Paratyphi A AKU12601 (part 8 of 10)
KEGG pathway sek01100
Organism: Salmonella enterica subsp. enterica serovar Paratyphi A AKU12601 (Prokaryotes > Bacteria > Enterobacteria > Salmonella)
The steps and any description are KEGG's general ones. This genome's genes are matched to them by orthology.

Further reactions:
  Undecaprenyl-diphospho-N-acetylmuramoyl-L-alanyl-D-glutamyl-meso-2,6-diaminopimeloyl-D-alanyl-D-alanine <=> Undecaprenyl-diphospho-N-acetylmuramoyl-(N-acetylglucosamine)-L-alanyl-D-glutamyl-meso-2,6-diaminopimeloyl-D-alanyl-D-alanine. Undecaprenyl-diphospho-N-acetylmuramoyl-L-alanyl-D-glutamyl-meso-2,6-diaminopimeloyl-D-alanyl-D-alanine + UDP-N-acetyl-alpha-D-glucosamine <=> Undecaprenyl-diphospho-N-acetylmuramoyl-(N-acetylglucosamine)-L-alanyl-D-glutamyl-meso-2,6-diaminopimeloyl-D-alanyl-D-alanine + UDP (R05032, EC 2.4.1.227). Catalysed by UDP-N-acetylglucosamine--N-acetylmuramyl-(pentapeptide) pyrophosphoryl-undecaprenol N-acetylglucosamine transferase: SSPA0126.
  UDP-glucose <=> D-Glucose 1-phosphate. UDP-glucose + H2O <=> UMP + D-Glucose 1-phosphate (R00287, EC 3.6.1.9). Catalysed by nucleoside triphosphate diphosphatase: SSPA2618.
  Sucrose <=> D-Glucose + D-Fructose. Sucrose + H2O <=> D-Fructose + D-Glucose (R00801, EC 3.2.1.20). Catalysed by alpha-glucosidase: SSPA2165.
  alpha,alpha-Trehalose <=> D-Glucose. alpha,alpha-Trehalose + H2O <=> 2 D-Glucose (R00010, EC 3.2.1.28). Catalysed by alpha,alpha-trehalase: SSPA1005, SSPA3231.
  UDP-glucose <=> alpha,alpha'-Trehalose 6-phosphate. UDP-glucose + alpha-D-Glucose 6-phosphate <=> UDP + alpha,alpha'-Trehalose 6-phosphate (R02737, EC 2.4.1.15). Catalysed by trehalose 6-phosphate synthase: SSPA0875.
  alpha,alpha'-Trehalose 6-phosphate <=> D-Glucose. H2O + alpha,alpha'-Trehalose 6-phosphate <=> D-Glucose + D-Glucose 6-phosphate (R00837, EC 3.2.1.93). Catalysed by trehalose-6-phosphate hydrolase: SSPA3952.
  alpha,alpha'-Trehalose 6-phosphate <=> alpha,alpha-Trehalose. alpha,alpha'-Trehalose 6-phosphate + H2O <=> alpha,alpha-Trehalose + Orthophosphate (R02778, EC 3.1.3.12). Catalysed by trehalose 6-phosphate phosphatase: SSPA0874.
  Cellobiose <=> D-Glucose. Cellobiose + H2O <=> 2 D-Glucose (R00306, EC 3.2.1.21). Catalysed by beta-glucosidase: SSPA0644.
  Cellodextrin <=> Cellobiose. Cellodextrin + (n-2) H2O <=> (n-2) D-Glucose + Cellobiose (R02887, EC 3.2.1.21). Catalysed by beta-glucosidase: SSPA0644.
  beta-D-Glucoside <=> D-Glucose. beta-D-Glucoside + H2O <=> D-Glucose + ROH (R03527, EC 3.2.1.21). Catalysed by beta-glucosidase: SSPA0644.
  D-Glucarate <=> 5-Dehydro-4-deoxy-D-glucarate. D-Glucarate <=> 5-Dehydro-4-deoxy-D-glucarate + H2O (R02752, EC 4.2.1.40). Catalysed by glucarate dehydratase: SSPA2632.
  5-Dehydro-4-deoxy-D-glucarate <=> 2-Hydroxy-3-oxopropanoate. 5-Dehydro-4-deoxy-D-glucarate <=> Pyruvate + 2-Hydroxy-3-oxopropanoate (R02754, EC 4.1.2.20). Catalysed by 2-dehydro-3-deoxyglucarate aldolase: SSPA2911.
  D-Glucarate <=> 2-Dehydro-3-deoxy-D-glucarate. D-Glucarate <=> 2-Dehydro-3-deoxy-D-glucarate + H2O (R08056, EC 4.2.1.40). Catalysed by glucarate dehydratase: SSPA2632.
  L-Gulonate <=> D-Fructuronate. L-Gulonate + NAD+ <=> D-Fructuronate + NADH + H+ (R10848, EC 1.1.1.380). Catalysed by L-gulonate 5-dehydrogenase: SSPA1254.
  3-Dehydro-L-gulonate <=> (4R,5S)-4,5,6-Trihydroxy-2,3-dioxohexanoate. 3-Dehydro-L-gulonate + NAD+ <=> (4R,5S)-4,5,6-Trihydroxy-2,3-dioxohexanoate + NADH + H+ (R02637, EC 1.1.1.130). Catalysed by 3-dehydro-L-gulonate 2-dehydrogenase: SSPA3286.
  3-Dehydro-L-gulonate <=> (4R,5S)-4,5,6-Trihydroxy-2,3-dioxohexanoate. 3-Dehydro-L-gulonate + NADP+ <=> (4R,5S)-4,5,6-Trihydroxy-2,3-dioxohexanoate + NADPH + H+ (R02639, EC 1.1.1.130). Catalysed by 3-dehydro-L-gulonate 2-dehydrogenase: SSPA3286.
  3-Dehydro-L-gulonate <=> 3-Dehydro-L-gulonate 6-phosphate. 3-Dehydro-L-gulonate + ATP <=> 3-Dehydro-L-gulonate 6-phosphate + ADP (R07127, EC 2.7.1.53). Catalysed by L-xylulokinase: SSPA3291.
  L-Xylulose <=> L-Xylulose 5-phosphate. ATP + L-Xylulose <=> ADP + L-Xylulose 5-phosphate (R01901, EC 2.7.1.53). Catalysed by L-xylulokinase: SSPA3291.
  L-Xylulose <=> L-Xylulose 1-phosphate. ATP + L-Xylulose <=> ADP + L-Xylulose 1-phosphate (R01902, EC 2.7.1.5). Catalysed by rhamnulokinase: SSPA3618.
  L-Xylulose 1-phosphate <=> Glycolaldehyde. L-Xylulose 1-phosphate <=> Glycerone phosphate + Glycolaldehyde (R01785, EC 4.1.2.19). Catalysed by rhamnulose-1-phosphate aldolase: SSPA3616.
  L-Arabinose <=> L-Ribulose (R01761, EC 5.3.1.4). Catalysed by L-arabinose isomerase: SSPA0100.
  O-Succinyl-L-homoserine <=> 2-Oxobutanoate. O-Succinyl-L-homoserine + H2O <=> 2-Oxobutanoate + Succinate + Ammonia (R00999, EC 2.5.1.48). Catalysed by cystathionine gamma-synthase: SSPA3670.
  O-Succinyl-L-homoserine <=> L-Homocysteine. O-Succinyl-L-homoserine + Hydrogen sulfide <=> L-Homocysteine + Succinate (R01288, EC 2.5.1.48). Catalysed by cystathionine gamma-synthase: SSPA3670.
  Indolepyruvate <=> Indole-3-acetaldehyde. Indolepyruvate <=> Indole-3-acetaldehyde + CO2 (R01974, EC 4.1.1.74). Catalysed by indolepyruvate decarboxylase: SSPA0422.
  3,4-Dihydroxyphenylacetaldehyde <=> 3,4-Dihydroxyphenylacetate. 3,4-Dihydroxyphenylacetaldehyde + NAD+ + H2O <=> 3,4-Dihydroxyphenylacetate + NADH + H+ (R03300, EC 1.2.1.39). Catalysed by phenylacetaldehyde dehydrogenase: SSPA2795.
  3-Hydroxyanthranilate <=> Cinnavalininate. 2 3-Hydroxyanthranilate + 4 Oxygen <=> Cinnavalininate + 2 Superoxide + 2 Hydrogen peroxide + 2 H+ (R02670, EC 1.11.1.21, 1.11.1.6). Catalysed by catalase: SSPA1417; catalase-peroxidase: SSPA3678.
  Nicotinate D-ribonucleotide <=> Nicotinate. Nicotinate D-ribonucleotide + Diphosphate + ADP + Orthophosphate <=> Nicotinate + 5-Phospho-alpha-D-ribose 1-diphosphate + ATP + H2O + H+ (R01724, EC 6.3.4.21). Catalysed by nicotinate phosphoribosyltransferase: SSPA1667.
  Nicotinate <=> Nicotinamide. Nicotinamide + H2O <=> Nicotinate + Ammonia (R01268, EC 3.5.1.19). Catalysed by nicotinamidase/pyrazinamidase: SSPA1442.
  Nicotinate D-ribonucleotide <=> Deamino-NAD+. Deamino-NAD+ + H2O <=> AMP + Nicotinate D-ribonucleotide (R03004, EC 3.6.1.22, 3.6.1.9). Catalysed by NAD+ diphosphatase: SSPA3718; nucleoside triphosphate diphosphatase: SSPA2618.
  Nicotinate D-ribonucleotide <=> Nicotinate D-ribonucleoside. Nicotinate D-ribonucleotide + H2O <=> Nicotinate D-ribonucleoside + Orthophosphate (R03346, EC 3.1.3.5). Catalysed by 5'-nucleotidase: SSPA1921; 5'/3'-nucleotidase: SSPA2595; 5'-nucleotidase / UDP-sugar diphosphatase: SSPA2071.
  Nicotinate D-ribonucleoside <=> Nicotinate. Nicotinate D-ribonucleoside + Orthophosphate <=> Nicotinate + alpha-D-Ribose 1-phosphate + H+ (R02295, EC 2.4.2.1). Catalysed by purine-nucleoside phosphorylase: SSPA4069.
  NAD+ <=> NADP+. ATP + NAD+ <=> ADP + NADP+ (R00104, EC 2.7.1.23). Catalysed by NAD+ kinase: SSPA2367.
  NAD+ <=> NADP+. NADPH + NAD+ <=> NADP+ + NADH (R00112, EC 1.6.1.1). Catalysed by NAD(P) transhydrogenase: SSPA3689.
  NAD+ <=> Nicotinamide. NAD+ + Histone N6-acetyl-L-lysine + H2O <=> Nicotinamide + Histone-L-lysine + O-Acetyl-ADP-ribose + H+ (R10633, EC 2.3.1.286). Catalysed by NAD-dependent protein deacetylase/lipoamidase: SSPA1514.
  NAD+ <=> Nicotinamide. NAD+ + Protein N6-acetyl-L-lysine + H2O <=> Nicotinamide + Protein lysine + O-Acetyl-ADP-ribose + H+ (R10634, EC 2.3.1.286). Catalysed by NAD-dependent protein deacetylase/lipoamidase: SSPA1514.
  NAD+ <=> NADP+. NADPH + NAD+ + H+ <=> NADP+ + NADH + H+ (R13176, EC 7.1.1.1). Catalysed by proton-translocating NAD(P)+ transhydrogenase subunit alpha: SSPA1278; proton-translocating NAD(P)+ transhydrogenase subunit beta: SSPA1277.
  dGDP <=> dGTP. dGTP + Pyruvate <=> dGDP + Phosphoenolpyruvate (R01858, EC 2.7.1.40). Catalysed by pyruvate kinase: SSPA0915, SSPA1371.
  dGDP <=> dGMP. ATP + dGMP <=> ADP + dGDP (R02090, EC 2.7.4.8). Catalysed by guanylate kinase: SSPA3355.
  dCDP <=> dCMP. ATP + dCMP <=> ADP + dCDP (R01665, EC 2.7.4.25). Catalysed by CMP/dCMP kinase: SSPA1690.
  2-(alpha-D-Mannosyl)-3-phosphoglycerate <=> 2-O-(alpha-D-Mannosyl)-D-glycerate. 2-(alpha-D-Mannosyl)-3-phosphoglycerate + H2O <=> 2-O-(alpha-D-Mannosyl)-D-glycerate + Orthophosphate (R05790, EC 3.1.3.70). Catalysed by mannosyl-3-phosphoglycerate phosphatase: SSPA0824.
  L-Alanine <=> D-Alanine (R00401, EC 5.1.1.1). Catalysed by alanine racemase: SSPA1000, SSPA3675, SSPA3773.
  Formate <=> CO2. Formate + NAD+ <=> H+ + CO2 + NADH (R00519, EC 1.17.1.9). Catalysed by formate dehydrogenase iron-sulfur subunit: SSPA3607; formate dehydrogenase subunit gamma: SSPA3606.
  L-Citrulline <=> L-Arginine. L-Arginine + H2O <=> L-Citrulline + Ammonia (R00552, EC 3.5.3.6). Catalysed by arginine deiminase: SSPA3964.
  L-Arginine <=> D-Arginine (R00567, EC 5.1.1.10). Catalysed by amino-acid racemase: SSPA2685.
  Indole <=> L-Tryptophan. L-Serine + Indole <=> L-Tryptophan + H2O (R00674, EC 4.2.1.20). Catalysed by tryptophan synthase alpha chain: SSPA1069; tryptophan synthase beta chain: SSPA1070.
  Pyridoxal phosphate <=> Pyridoxamine phosphate. Pyridoxamine phosphate + H2O + Oxygen <=> Pyridoxal phosphate + Ammonia + Hydrogen peroxide (R00277, EC 1.4.3.5). Catalysed by pyridoxamine 5'-phosphate oxidase: SSPA1305.
  Pyridoxamine phosphate <=> Pyridoxamine. ATP + Pyridoxamine <=> ADP + Pyridoxamine phosphate (R02493, EC 2.7.1.35). Catalysed by pyridoxine kinase: SSPA0404, SSPA1303.
  D-Glucono-1,5-lactone <=> D-Glucose. D-Glucose + Ubiquinone <=> D-Glucono-1,5-lactone + Ubiquinol (R06620, EC 1.1.5.2). Catalysed by quinoprotein glucose dehydrogenase: SSPA0168.
  D-Gluconic acid <=> 6-Phospho-D-gluconate. ATP + D-Gluconic acid <=> ADP + 6-Phospho-D-gluconate (R01737, EC 2.7.1.12). Catalysed by gluconokinase: SSPA3168, SSPA3982.
  2-Dehydro-3-deoxy-D-gluconate <=> (4S)-4,6-Dihydroxy-2,5-dioxohexanoate. 2-Dehydro-3-deoxy-D-gluconate + NAD+ <=> (4S)-4,6-Dihydroxy-2,5-dioxohexanoate + NADH + H+ (R01542, EC 1.1.1.127). Catalysed by 2-dehydro-3-deoxy-D-gluconate 5-dehydrogenase: SSPA2687.
  O-Phospho-L-serine <=> L-Cysteine. O-Phospho-L-serine + Hydrogen sulfide <=> L-Cysteine + Orthophosphate (R07274, EC 2.5.1.47). Catalysed by cysteine synthase: SSPA0408, SSPA2106.
  Thiamine <=> Thiamin monophosphate. ATP + Thiamine <=> ADP + Thiamin monophosphate (R02134, EC 2.7.1.89). Catalysed by thiamine kinase: SSPA1528.
  Thymine <=> Thymidine. Thymidine + Orthophosphate <=> Thymine + 2-Deoxy-D-ribose 1-phosphate (R01570, EC 2.4.2.2, 2.4.2.4). Catalysed by thymidine phosphorylase: SSPA4067; purine/pyrimidine-nucleoside phosphorylase: SSPA2175.
  Thymidine <=> dTMP. ATP + Thymidine <=> ADP + dTMP (R01567, EC 2.7.1.21). Catalysed by thymidine kinase: SSPA1047.
  dTTP <=> dTMP. dTTP + H2O <=> dTMP + Diphosphate (R11323, EC 3.6.1.9, 3.6.1.-). Catalysed by nucleoside triphosphate diphosphatase: SSPA2618; nucleoside triphosphate pyrophosphatase: SSPA3024.
  dTMP <=> Thymine. dTMP + H2O <=> Thymine + 2-Deoxy-D-ribose 1-phosphate (R12956, EC 3.2.2.10). Catalysed by pyrimidine/purine-5'-nucleotide nucleosidase: SSPA2638.
  Thymidine <=> dTMP. dTMP + H2O <=> Thymidine + Orthophosphate (R01569, EC 3.1.3.5, 3.1.3.89, 3.1.3.-). Catalysed by 5'-nucleotidase: SSPA1921; 5'/3'-nucleotidase: SSPA2595; 5'-deoxynucleotidase: SSPA0496; pyrimidine 5'-nucleotidase: SSPA4059; 5'-nucleotidase / UDP-sugar diphosphatase: SSPA2071.
  7,8-Diaminononanoate <=> 8-Amino-7-(carboxyamino)nonanoate. 7,8-Diaminononanoate + CO2 <=> 8-Amino-7-(carboxyamino)nonanoate (R12933, EC 6.3.3.3). Catalysed by dethiobiotin synthetase: SSPA1269, SSPA1823.
  3-Hydroxypimeloyl-CoA <=> 3-Oxopimeloyl-CoA. 3-Hydroxypimeloyl-CoA + NAD+ <=> 3-Oxopimeloyl-CoA + NADH + H+ (R05305, EC 1.1.1.35). Catalysed by 3-hydroxyacyl-CoA dehydrogenase / enoyl-CoA hydratase / 3-hydroxybutyryl-CoA epimerase: SSPA0440; 3-hydroxyacyl-CoA dehydrogenase / enoyl-CoA hydratase / 3-hydroxybutyryl-CoA epimerase / enoyl-CoA isomerase: SSPA3560.
  3-Oxopimeloyl-CoA <=> Glutaryl-CoA. 3-Oxopimeloyl-CoA + CoA <=> Glutaryl-CoA + Acetyl-CoA (R05586, EC 2.3.1.16). Catalysed by acetyl-CoA acyltransferase: SSPA0439, SSPA3559.
  Biotin <=> Biotinyl-5'-AMP. ATP + Biotin <=> Diphosphate + Biotinyl-5'-AMP (R01074, EC 6.3.4.15). Catalysed by BirA family transcriptional regulator, biotin operon repressor / biotin---[acetyl-CoA-carboxylase] ligase: SSPA3696.
  Biotinyl-5'-AMP <=> Holo-[carboxylase]. Biotinyl-5'-AMP + Apo-[carboxylase] <=> AMP + Holo-[carboxylase] (R05145, EC 6.3.4.15). Catalysed by BirA family transcriptional regulator, biotin operon repressor / biotin---[acetyl-CoA-carboxylase] ligase: SSPA3696.
  Allantoate <=> (S)-Ureidoglycine. Allantoate + H2O <=> (S)-Ureidoglycine + Ammonia + CO2 (R02423, EC 3.5.3.9). Catalysed by allantoate deiminase: SSPA2041.
  (S)-Ureidoglycine <=> (S)-Ureidoglycolate. (S)-Ureidoglycine + H2O <=> (S)-Ureidoglycolate + Ammonia (R05554, EC 3.5.3.26). Catalysed by (S)-ureidoglycine aminohydrolase: SSPA2042.
  (S)-Ureidoglycolate <=> Urea. (S)-Ureidoglycolate <=> Glyoxylate + Urea (R00776, EC 4.3.2.3). Catalysed by ureidoglycolate lyase: SSPA2051.
  HCO3- <=> CO2. HCO3- + H+ <=> CO2 + H2O (R10092, EC 4.2.1.1). Catalysed by carbonic anhydrase: SSPA0170.
  (S)-Ureidoglycolate <=> Oxalureate. (S)-Ureidoglycolate + NAD+ <=> Oxalureate + NADH + H+ (R02935, EC 1.1.1.350). Catalysed by ureidoglycolate dehydrogenase (NAD+): SSPA2040.
  (S)-Ureidoglycolate <=> Oxalureate. (S)-Ureidoglycolate + NADP+ <=> Oxalureate + NADPH + H+ (R02936, EC 1.1.1.154). Catalysed by ureidoglycolate dehydrogenase (NAD+): SSPA2040.
  Starch <=> Dextrin. Starch <=> Dextrin + Maltose (R02112, EC 3.2.1.1). Catalysed by alpha-amylase: SSPA0846, SSPA3282.
  Maltodextrin <=> Maltose. Maltodextrin + H2O <=> Maltose (R11262, EC 3.2.1.1). Catalysed by alpha-amylase: SSPA0846, SSPA3282.
  Maltose <=> D-Glucose. Maltose + H2O <=> 2 D-Glucose (R00028, EC 3.2.1.20). Catalysed by alpha-glucosidase: SSPA2165.
  Maltose <=> D-Glucose. Amylose + n D-Glucose <=> n Maltose (R05196, EC 2.4.1.25). Catalysed by 4-alpha-glucanotransferase: SSPA3153.
  Tetrahydrobiopterin <=> 7,8-Dihydrobiopterin. Tetrahydrobiopterin + NADP+ <=> 7,8-Dihydrobiopterin + NADPH + H+ (R11765, EC 1.5.1.3). Catalysed by dihydrofolate reductase: SSPA0084.
  O-Acetyl-L-serine <=> S-Sulfo-L-cysteine. O-Acetyl-L-serine + Thiosulfate <=> S-Sulfo-L-cysteine + Acetate (R03132, EC 2.5.1.144). Catalysed by S-sulfo-L-cysteine synthase (O-acetyl-L-serine-dependent): SSPA0400.
  Naringenin <=> Naringenin 7-O-beta-D-glucoside. Naringenin 7-O-beta-D-glucoside + H2O <=> Naringenin + beta-D-Glucose (R13081, EC 3.2.1.21). Catalysed by beta-glucosidase: SSPA0644.
  N-Acetylneuraminate <=> N-Acetyl-D-mannosamine. N-Acetylneuraminate <=> N-Acetyl-D-mannosamine + Pyruvate (R01811, EC 4.1.3.3). Catalysed by N-acetylneuraminate lyase: SSPA2994.
  (S)-4-Hydroxymandelonitrile <=> Dhurrin. Dhurrin + H2O <=> (S)-4-Hydroxymandelonitrile + beta-D-Glucose (R10035, EC 3.2.1.21). Catalysed by beta-glucosidase: SSPA0644.
  Reduced FMN <=> Prenylated FMNH2. Dimethylallyl phosphate + Reduced FMN <=> Prenylated FMNH2 + Orthophosphate (R11225, EC 2.5.1.129). Catalysed by flavin prenyltransferase: SSPA0472.
  2-Hydroxyhepta-2,4-dienedioate <=> 2,4-Dihydroxyhept-2-enedioate. 2-Hydroxyhepta-2,4-dienedioate + H2O <=> 2,4-Dihydroxyhept-2-enedioate (R06897, EC 4.2.1.-). Catalysed by 2-oxo-hept-3-ene-1,7-dioate hydratase: SSPA1622.
  2-Oxohept-3-enedioate <=> 2,4-Dihydroxyhept-2-enedioate. 2-Oxohept-3-enedioate + H2O <=> 2,4-Dihydroxyhept-2-enedioate (R04132, EC 4.2.1.-). Catalysed by 2-oxo-hept-3-ene-1,7-dioate hydratase: SSPA1622.
  L-Ribulose 5-phosphate <=> L-Ribulose. ATP + L-Ribulose <=> ADP + L-Ribulose 5-phosphate (R02439, EC 2.7.1.16). Catalysed by L-ribulokinase: SSPA0101.
  S-Formylglutathione <=> Formate. S-Formylglutathione + H2O <=> Formate + Glutathione (R00527, EC 3.1.2.12). Catalysed by S-formylglutathione hydrolase: SSPA0617.
  Trimethylamine <=> Trimethylamine N-oxide. Trimethylamine + 2 Ferricytochrome c + H2O <=> Trimethylamine N-oxide + 2 Ferrocytochrome c + 2 H+ (R02560, EC 1.7.2.3). Catalysed by trimethylamine-N-oxide reductase (cytochrome c): SSPA3428.
  Molybdoenzyme molybdenum cofactor <=> Guanylyl molybdenum cofactor. Molybdoenzyme molybdenum cofactor + GTP <=> Guanylyl molybdenum cofactor + Diphosphate (R11581, EC 2.7.7.77). Catalysed by molybdenum cofactor guanylyltransferase: SSPA3566.
  5-Oxoproline <=> L-Glutamate. ATP + 5-Oxoproline + 2 H2O <=> ADP + Orthophosphate + L-Glutamate (R00251, EC 3.5.2.9). Catalysed by 5-oxoprolinase (ATP-hydrolysing) subunit A: SSPA1888; 5-oxoprolinase (ATP-hydrolysing) subunit B: SSPA1890; 5-oxoprolinase (ATP-hydrolysing) subunit C: SSPA1889.
  Propanoate <=> Propanoyl-CoA. ATP + Propanoate + CoA <=> AMP + Diphosphate + Propanoyl-CoA (R00925, EC 6.2.1.1, 6.2.1.17). Catalysed by acetyl-CoA synthetase: SSPA3799; propionyl-CoA synthetase: SSPA2194.
  Propanoate <=> Propanoyl phosphate. ATP + Propanoate <=> ADP + Propanoyl phosphate (R01353, EC 2.7.2.1, 2.7.2.15). Catalysed by acetate kinase: SSPA0491; propionate kinase: SSPA2905; propionate kinase: SSPA0761.
  D-Tagatose 6-phosphate <=> D-Tagatose 1,6-bisphosphate. D-Tagatose 6-phosphate + ATP <=> D-Tagatose 1,6-bisphosphate + ADP (R03236, EC 2.7.1.11). Catalysed by 6-phosphofructokinase 1: SSPA3633; 6-phosphofructokinase 2: SSPA1409.
  D-Tagatose 1,6-bisphosphate <=> D-Glyceraldehyde 3-phosphate. D-Tagatose 1,6-bisphosphate <=> Glycerone phosphate + D-Glyceraldehyde 3-phosphate (R01069, EC 4.1.2.40). Catalysed by tagatose 1,6-diphosphate aldolase GatY/KbaY: SSPA2914; D-tagatose-1,6-bisphosphate aldolase subunit GatZ/KbaZ: SSPA2918.
  D-Tagatose 6-phosphate <=> D-Tagatose 1,6-bisphosphate. CTP + D-Tagatose 6-phosphate <=> CDP + D-Tagatose 1,6-bisphosphate (R03237, EC 2.7.1.11). Catalysed by 6-phosphofructokinase 1: SSPA3633; 6-phosphofructokinase 2: SSPA1409.
  D-Tagatose 6-phosphate <=> D-Tagatose 1,6-bisphosphate. UTP + D-Tagatose 6-phosphate <=> UDP + D-Tagatose 1,6-bisphosphate (R03238, EC 2.7.1.11). Catalysed by 6-phosphofructokinase 1: SSPA3633; 6-phosphofructokinase 2: SSPA1409.
  D-Tagatose 6-phosphate <=> D-Tagatose 1,6-bisphosphate. ITP + D-Tagatose 6-phosphate <=> IDP + D-Tagatose 1,6-bisphosphate (R03239, EC 2.7.1.11). Catalysed by 6-phosphofructokinase 1: SSPA3633; 6-phosphofructokinase 2: SSPA1409.
  myo-Inositol 4-phosphate <=> myo-Inositol. myo-Inositol 4-phosphate + H2O <=> myo-Inositol + Orthophosphate (R01186, EC 3.1.3.25). Catalysed by myo-inositol-1(or 4)-monophosphatase: SSPA0302.
  Glycerone <=> Glycerol. Glycerol + NAD+ <=> Glycerone + NADH + H+ (R01034, EC 1.1.1.6). Catalysed by glycerol dehydrogenase: SSPA3679.
  4-Aminobutyraldehyde <=> 4-Aminobutanoate. 4-Aminobutyraldehyde + NAD+ + H2O <=> 4-Aminobutanoate + NADH + H+ (R02549, EC 1.2.1.19). Catalysed by aminobutyraldehyde dehydrogenase: SSPA1179.
  Putrescine <=> N-Acetylputrescine. Acetyl-CoA + Putrescine <=> CoA + N-Acetylputrescine (R01154, EC 2.3.1.57). Catalysed by diamine N-acetyltransferase: SSPA1258.
  Putrescine <=> 4-Aminobutyraldehyde. Putrescine + 2-Oxoglutarate <=> 4-Aminobutyraldehyde + L-Glutamate (R01155, EC 2.6.1.82). Catalysed by putrescine aminotransferase: SSPA2882.
  3,4-Dihydroxymandelaldehyde <=> 3,4-Dihydroxyphenylethyleneglycol. 3,4-Dihydroxyphenylethyleneglycol + NAD+ <=> 3,4-Dihydroxymandelaldehyde + NADH + H+ (R04880, EC 1.1.1.1). Catalysed by acetaldehyde dehydrogenase / alcohol dehydrogenase: SSPA1048; alcohol dehydrogenase, propanol-preferring: SSPA1209; alcohol dehydrogenase: SSPA3615.
  Creatinine <=> N-Methylhydantoin. Creatinine + H2O <=> N-Methylhydantoin + Ammonia (R02922, EC 3.5.4.21). Catalysed by cytosine/creatinine deaminase: SSPA2989.
  L-Glutamate 5-semialdehyde <=> L-Glutamate. L-Glutamate 5-semialdehyde + NAD+ + H2O <=> L-Glutamate + NADH + H+ (R00245, EC 1.2.1.88). Catalysed by RHH-type transcriptional regulator, proline utilization regulon repressor / proline dehydrogenase / delta 1-pyrroline-5-carboxylate dehydrogenase: SSPA1605.
  3'-Phosphoadenylyl sulfate <=> Adenylyl sulfate. 3'-Phosphoadenylyl sulfate + H2O <=> Adenylyl sulfate + Orthophosphate (R00508, EC 3.1.3.7). Catalysed by 3'(2'), 5'-bisphosphate nucleotidase: SSPA3922.
  D-Tagatose <=> D-Tagatose 6-phosphate. ATP + D-Tagatose <=> ADP + D-Tagatose 6-phosphate (R02927, EC 2.7.1.101). Catalysed by tagatose kinase: SSPA2912.
  Galactitol <=> Galactitol 1-phosphate. Galactitol + Protein N(pi)-phospho-L-histidine <=> Galactitol 1-phosphate + Protein histidine (R05570, EC 2.7.1.200). Catalysed by galactitol PTS system EIIA component: SSPA1162, SSPA2919, SSPA3395; galactitol PTS system EIIB component: SSPA1165, SSPA2920, SSPA3394; galactitol PTS system EIIC component: SSPA1164, SSPA2921, SSPA3393.
  Galactitol 1-phosphate <=> D-Tagatose 6-phosphate. Galactitol 1-phosphate + NAD+ <=> D-Tagatose 6-phosphate + NADH + H+ (R05571, EC 1.1.1.251). Catalysed by galactitol-1-phosphate 5-dehydrogenase: SSPA2922.
  D-Galactose <=> D-Tagatose (R13545, EC 5.3.1.4). Catalysed by L-arabinose isomerase: SSPA0100.
  UDP-L-arabinose <=> UDP-L-arabinofuranose (R09009, EC 5.4.99.9). Catalysed by UDP-galactopyranose mutase: SSPA1884.
  Raffinose <=> Sucrose. Raffinose + H2O <=> D-Galactose + Sucrose (R01103, EC 3.2.1.22). Catalysed by alpha-galactosidase: SSPA3823.
  Melibiose <=> D-Glucose. Melibiose + H2O <=> D-Galactose + D-Glucose (R01101, EC 3.2.1.22). Catalysed by alpha-galactosidase: SSPA3823.
  D-Gal alpha 1->6D-Gal alpha 1->6D-Glucose <=> D-Galactose. D-Gal alpha 1->6D-Gal alpha 1->6D-Glucose + H2O <=> D-Galactose + Melibiose (R05549, EC 3.2.1.22). Catalysed by alpha-galactosidase: SSPA3823.
  Raffinose <=> Stachyose. Stachyose + H2O <=> Raffinose + D-Galactose (R03634, EC 3.2.1.22). Catalysed by alpha-galactosidase: SSPA3823.
  sn-Glycerol 3-phosphate <=> Glycerone phosphate. sn-Glycerol 3-phosphate + NAD+ <=> Glycerone phosphate + NADH + H+ (R00842, EC 1.1.1.94). Catalysed by glycerol-3-phosphate dehydrogenase (NAD(P)+): SSPA3315.
  sn-Glycerol 3-phosphate <=> Glycerone phosphate. sn-Glycerol 3-phosphate + NADP+ <=> Glycerone phosphate + NADPH + H+ (R00844, EC 1.1.1.94). Catalysed by glycerol-3-phosphate dehydrogenase (NAD(P)+): SSPA3315.
  sn-Glycerol 3-phosphate <=> Glycerol. ATP + Glycerol <=> ADP + sn-Glycerol 3-phosphate (R00847, EC 2.7.1.30). Catalysed by glycerol kinase: SSPA3656.
  sn-Glycerol 3-phosphate <=> Glycerone phosphate. sn-Glycerol 3-phosphate + FAD <=> Glycerone phosphate + FADH2 (R00848, EC 1.1.5.3). Catalysed by glycerol-3-phosphate dehydrogenase: SSPA0545, SSPA3159; glycerol-3-phosphate dehydrogenase subunit B: SSPA0544; glycerol-3-phosphate dehydrogenase subunit C: SSPA0543.
  sn-Glycerol 3-phosphate <=> 1-Acyl-sn-glycerol 3-phosphate. Acyl phosphate + sn-Glycerol 3-phosphate <=> 1-Acyl-sn-glycerol 3-phosphate + Orthophosphate (R12241, EC 2.3.1.275). Catalysed by acyl phosphate:glycerol-3-phosphate acyltransferase: SSPA2871.
  1-Organyl-2-lyso-sn-glycero-3-phosphocholine <=> 1-Radyl-2-acyl-sn-glycero-3-phosphocholine. 1-Radyl-2-acyl-sn-glycero-3-phosphocholine + H2O <=> 1-Organyl-2-lyso-sn-glycero-3-phosphocholine + Carboxylate (R07387, EC 3.1.1.4). Catalysed by phospholipase A1/A2: SSPA3536.
  1,2-Diacyl-sn-glycerol <=> Phosphatidate. ATP + 1,2-Diacyl-sn-glycerol <=> ADP + Phosphatidate (R02240, EC 2.7.1.107). Catalysed by diacylglycerol kinase (ATP): SSPA3762.
  N-Acetyl-D-glucosamine 6-phosphate <=> D-Glucosamine 6-phosphate. N-Acetyl-D-glucosamine 6-phosphate + H2O <=> D-Glucosamine 6-phosphate + Acetate (R02059, EC 3.5.1.25). Catalysed by N-acetylglucosamine-6-phosphate deacetylase: SSPA1919.
  N-Acetyl-D-glucosamine 6-phosphate <=> N-Acetyl-D-mannosamine 6-phosphate (R02087, EC 5.1.3.9). Catalysed by N-acylglucosamine-6-phosphate 2-epimerase: SSPA1600, SSPA2992.
  N-Acetyl-D-glucosamine 6-phosphate <=> N-Acetylmuramic acid 6-phosphate. (R)-Lactate + N-Acetyl-D-glucosamine 6-phosphate <=> N-Acetylmuramic acid 6-phosphate + H2O (R08555, EC 4.2.1.126). Catalysed by N-acetylmuramic acid 6-phosphate etherase: SSPA0279.
  Ethylene glycol <=> Glycolaldehyde. Ethylene glycol + NAD+ <=> Glycolaldehyde + NADH + H+ (R01781, EC 1.1.1.77). Catalysed by lactaldehyde reductase: SSPA2643.
  Lactosylceramide <=> Globotriaosylceramide. H2O + Globotriaosylceramide <=> D-Galactose + Lactosylceramide (R05961, EC 3.2.1.22). Catalysed by alpha-galactosidase: SSPA3823.
  5-Dehydro-4-deoxy-D-glucuronate <=> (4S)-4,6-Dihydroxy-2,5-dioxohexanoate (R04383, EC 5.3.1.17). Catalysed by 4-deoxy-L-threo-5-hexosulose-uronate ketol-isomerase: SSPA2688.
  Ethanolamine <=> Acetaldehyde. Ethanolamine <=> Acetaldehyde + Ammonia (R00749, EC 4.3.1.7). Catalysed by ethanolamine ammonia-lyase large subunit: SSPA0384; ethanolamine ammonia-lyase small subunit: SSPA0385; ethanolamine utilization protein EutA: SSPA0383.
  CDP-diacylglycerol <=> Phosphatidylglycerophosphate. CDP-diacylglycerol + sn-Glycerol 3-phosphate <=> CMP + Phosphatidylglycerophosphate (R01801, EC 2.7.8.5). Catalysed by CDP-diacylglycerol---glycerol-3-phosphate 3-phosphatidyltransferase: SSPA0862.
  Phosphatidylglycerophosphate <=> Phosphatidylglycerol. Phosphatidylglycerophosphate + H2O <=> Phosphatidylglycerol + Orthophosphate (R02029, EC 3.1.3.27). Catalysed by phosphatidylglycerophosphatase A: SSPA2145; phosphatidylglycerophosphatase B: SSPA1085.
  Cardiolipin <=> Phosphatidylglycerol. 2 Phosphatidylglycerol <=> Cardiolipin + Glycerol (R07390, EC 2.7.8.-). Catalysed by cardiolipin synthase A/B: SSPA1057, SSPA1810.
  Cardiolipin <=> Phosphatidylglycerol. Phosphatidylglycerol + Phosphatidylethanolamine <=> Cardiolipin + Ethanolamine (R11062, EC 2.7.8.-). Catalysed by cardiolipin synthase C: SSPA1584.
  D-Glucose 6-phosphate <=> D-Glucose. ATP + D-Glucose <=> ADP + D-Glucose 6-phosphate (R00299, EC 2.7.1.2). Catalysed by glucokinase: SSPA0424.
  D-Glucose 6-phosphate <=> D-Fructose 6-phosphate (R00771, EC 5.3.1.9). Catalysed by glucose-6-phosphate isomerase: SSPA3747.
  D-Ornithine <=> Putrescine. D-Ornithine <=> Putrescine + CO2 (R12304, EC 4.1.1.116). Catalysed by D-ornithine/D-lysine decarboxylase: SSPA0468.
  Glutathione <=> Cys-Gly. Glutathione + H2O <=> Cys-Gly + L-Glutamate (R00494, EC 3.4.19.13). Catalysed by gamma-glutamyltranspeptidase / glutathione hydrolase: SSPA3176.
  Cys-Gly <=> Glycine + L-Cysteine. Cys-Gly + H2O <=> L-Cysteine + Glycine (R00899, EC 3.4.11.1, 3.4.11.2, 3.4.11.23, 3.4.13.-). Catalysed by leucyl aminopeptidase: SSPA3975; aminopeptidase N: SSPA1666; dipeptidase D: SSPA2277; PepB aminopeptidase: SSPA0312.
  Glutathione <=> (5-L-Glutamyl)-L-amino acid. Glutathione + L-Amino acid <=> Cys-Gly + (5-L-Glutamyl)-L-amino acid (R01262, EC 2.3.2.2). Catalysed by gamma-glutamyltranspeptidase / glutathione hydrolase: SSPA3176.
  Glutathione <=> R-S-Glutathione. RX + Glutathione <=> Halide + R-S-Glutathione (R03522, EC 2.5.1.18). Catalysed by glutathione S-transferase: SSPA0480, SSPA1302, SSPA1770, SSPA3792.
  R-S-Glutathione <=> R-S-Cysteinylglycine. R-S-Glutathione + H2O <=> R-S-Cysteinylglycine + L-Glutamate (R03916, EC 2.3.2.2). Catalysed by gamma-glutamyltranspeptidase / glutathione hydrolase: SSPA3176.
  R-S-Cysteinylglycine <=> S-Substituted L-cysteine. R-S-Cysteinylglycine + H2O <=> S-Substituted L-cysteine + Glycine (R04951, EC 3.4.11.1, 3.4.11.2, 3.4.11.23, 3.4.13.-). Catalysed by leucyl aminopeptidase: SSPA3975; aminopeptidase N: SSPA1666; dipeptidase D: SSPA2277; PepB aminopeptidase: SSPA0312.
  Glutathione disulfide <=> Glutathione. 2 Glutathione + NADP+ <=> Glutathione disulfide + NADPH + H+ (R00115, EC 1.8.1.7). Catalysed by glutathione reductase (NADPH): SSPA3227.
  Glutathione disulfide <=> Glutathione. Hydrogen peroxide + 2 Glutathione <=> Glutathione disulfide + 2 H2O (R00274, EC 1.11.1.9). Catalysed by glutathione peroxidase: SSPA1394.
  Tetrathionate <=> Thiosulfate. Tetrathionate + 2 e- <=> 2 Thiosulfate (R10150). Catalysed by tetrathionate reductase subunit A: SSPA1367; tetrathionate reductase subunit C: SSPA1366.
  L-Fucose <=> L-Fuculose (R03163, EC 5.3.1.25, 5.3.1.3). Catalysed by L-fucose/D-arabinose isomerase: SSPA2646.
  L-Fuculose <=> L-Fuculose 1-phosphate. ATP + L-Fuculose <=> ADP + L-Fuculose 1-phosphate (R03241, EC 2.7.1.51). Catalysed by L-fuculokinase: SSPA2647.
  L-Fuculose 1-phosphate <=> Glycerone phosphate. L-Fuculose 1-phosphate <=> Glycerone phosphate + (S)-Lactaldehyde (R02262, EC 4.1.2.17). Catalysed by L-fuculose-phosphate aldolase: SSPA2644.
  Peptide <=> L-Proline. Peptide + H2O <=> L-Proline + Peptide (R00135, EC 3.4.11.5). Catalysed by proline iminopeptidase: SSPA1369.
  (R,R)-Tartaric acid <=> Oxaloacetate. (R,R)-Tartaric acid <=> Oxaloacetate + H2O (R00339, EC 4.2.1.32). Catalysed by L(+)-tartrate dehydratase alpha subunit: SSPA3009; L(+)-tartrate dehydratase beta subunit: SSPA3008.
